Lactobacillus senioris DSM 24302 = JCM 17472 (Tjmoutinho/Lactobacillus): Fructose and mannose metabolism
Organism: Lentilactobacillus senioris DSM 24302 = JCM 17472
3 reactions and 6 genes.
The model file names no subsystems; reactions are grouped by the subsystem or pathway that their identifiers have in BiGG, VMH, KEGG or MetaCyc, so a group may be only a fragment of its pathway.

1. D-Glucitol:NAD+ 2-oxidoreductase (rxn00634_c), EC 1.1.1.124, 1.1.1.138, 1.1.1.14
   NAD + Sorbitol <-> NADH + H+ + D-Fructose  (cytosol)
   Genes: 1423802_._3_._peg_._952

2. ATP:D-fructose 1-phosphotransferase (rxn00627_c), EC 2.7.1.3
   ATP + D-Fructose <-> ADP + H+ + D-fructose-1-phosphate  (cytosol)
   Genes: 1423802_._3_._peg_._1231

3. L-Rhamnulose-1-phosphate lactaldehyde-lyase (rxn01621_c), EC 4.1.2.19
   L-Rhamnulose 1-phosphate <-> Glycerone-phosphate + L-Lactaldehyde  (cytosol)
   Genes: 1423802_._3_._peg_._1302 or 1423802_._3_._peg_._1303 or 1423802_._3_._peg_._1735 or 1423802_._3_._peg_._1736